Pathway: RNA polymerase - Chlamydia psittaci MN
KEGG pathway cpsi03020
Organism: Chlamydia psittaci MN (Prokaryotes > Bacteria > Chlamydiota > Chlamydia)
The steps and any description are KEGG's general ones. This genome's genes are matched to them by orthology.
Class: Genetic Information Processing > Transcription

[Genes]
rpoA (B599_0129): DNA-directed RNA polymerase, alpha subunit [K03040; EC 2.7.7.6]
rpoB (B599_0741): DNA-directed RNA polymerase, beta subunit [K03043; EC 2.7.7.6]
rpoC (B599_0740): DNA-directed RNA polymerase, beta' subunit [K03046; EC 2.7.7.6]
